# Degradation of aromatic compounds - Mycobacterium avium 104
KEGG pathway mav01220
Organism: Mycobacterium avium 104 (Prokaryotes > Bacteria > Actinomycetota > Mycobacterium)
Projected from a reference pathway through KEGG orthologs, so not all of it need apply to this organism.
Class: Pathway map

Microorganisms are known to be capable of degrading diverse chemical substances including man-made chemicals in the environment that are mostly aromatic compounds. This diagram illustrates combination patterns of reaction modules for biodegradation of aromatic compounds, consisting of three main types of ring dihydroxylation modules, followed by meta- or ortho-cleavage modules, together with an optional preprocessing module for converting methyl group to carboxyl group on the aromatic ring.

Trans-cinnamate degradation, trans-cinnamate => acetyl-CoA (module M00545, complete in this genome):
(1) trans-Cinnamate => cis-3-(3-Carboxyethenyl)-3,5-cyclohexadiene-1,2-diol. trans-Cinnamate + Oxygen + NADH + H+ <=> cis-3-(3-Carboxyethenyl)-3,5-cyclohexadiene-1,2-diol + NAD+ (R06783, EC 1.14.12.19). Catalysed by 3-phenylpropionate/trans-cinnamate dioxygenase ferredoxin reductase component: MAV_2849.
(2) cis-3-(3-Carboxyethenyl)-3,5-cyclohexadiene-1,2-diol => trans-2,3-Dihydroxycinnamate. Reaction R06785. No gene is listed for this step.
(3) From the substrate of step 1: trans-Cinnamate => trans-3-Hydroxycinnamate. Reaction R06781. No gene is listed for this step.
(4) trans-3-Hydroxycinnamate => trans-2,3-Dihydroxycinnamate. trans-3-Hydroxycinnamate + Oxygen + NADH + H+ <=> trans-2,3-Dihydroxycinnamate + H2O + NAD+ (R06787, EC 1.14.13.127). Catalysed by 3-(3-hydroxy-phenyl)propionate hydroxylase: MAV_0878, MAV_1804, MAV_2518.
(5) trans-2,3-Dihydroxycinnamate => 2-Hydroxy-6-ketononatrienedioate. trans-2,3-Dihydroxycinnamate + Oxygen <=> 2-Hydroxy-6-ketononatrienedioate (R06788, EC 1.13.11.16). Catalysed by 2,3-dihydroxyphenylpropionate 1,2-dioxygenase: MAV_1947, MAV_2652.
(6) 2-Hydroxy-6-ketononatrienedioate => 2-Hydroxy-2,4-pentadienoate. 2-Hydroxy-6-ketononatrienedioate + H2O <=> 2-Hydroxy-2,4-pentadienoate + Fumarate (R06789, EC 3.7.1.14). Catalysed by 2-hydroxy-6-oxonona-2,4-dienedioate hydrolase: MAV_0877, MAV_0927.
(7) 2-Hydroxy-2,4-pentadienoate => 4-Hydroxy-2-oxopentanoate. 2-Hydroxy-2,4-pentadienoate + H2O <=> 4-Hydroxy-2-oxopentanoate (R02601, EC 4.2.1.80). Catalysed by 2-keto-4-pentenoate hydratase: MAV_0625.
(8) 4-Hydroxy-2-oxopentanoate => Acetaldehyde. Acetaldehyde + Pyruvate <=> 4-Hydroxy-2-oxopentanoate (R00750, EC 4.1.3.39). Catalysed by 4-hydroxy 2-oxovalerate aldolase: MAV_0627.
(9) Acetaldehyde => Acetyl-CoA. Acetaldehyde + CoA + NAD+ <=> Acetyl-CoA + NADH + H+ (R00228, EC 1.2.1.10). Catalysed by acetaldehyde dehydrogenase: MAV_0626.

Further reactions:
  E-Phenylitaconyl-CoA => (2S)-[(R)-Hydroxy(phenyl)methyl]succinyl-CoA. E-Phenylitaconyl-CoA + H2O <=> (2S)-[(R)-Hydroxy(phenyl)methyl]succinyl-CoA (R05599, EC 4.2.1.180). Catalysed by (E)-benzylidenesuccinyl-CoA hydratase: MAV_1898, MAV_2609, MAV_2740.
  2-Hydroxycyclohexane-1-carbonyl-CoA => 2-Oxocyclohexane-1-carbonyl-CoA. 2-Hydroxycyclohexane-1-carbonyl-CoA + NAD+ <=> 2-Oxocyclohexane-1-carbonyl-CoA + NADH + H+ (R05582, EC 1.1.1.-). Catalysed by 2-hydroxycyclohexanecarboxyl-CoA dehydrogenase: MAV_0942, MAV_1395, MAV_3962, MAV_4766, MAV_5089.
  Succinate + 2-Hydroxy-2,4-pentadienoate => 2-Hydroxy-6-oxonona-2,4-diene-1,9-dioate. 2-Hydroxy-2,4-pentadienoate + Succinate <=> 2-Hydroxy-6-oxonona-2,4-diene-1,9-dioate + H2O (R02603, EC 3.7.1.14). Catalysed by 2-hydroxy-6-oxonona-2,4-dienedioate hydrolase: MAV_0877, MAV_0927.
  3,4-Dihydroxybenzoate => 3-Carboxy-cis,cis-muconate. 3,4-Dihydroxybenzoate + Oxygen <=> 3-Carboxy-cis,cis-muconate (R01631, EC 1.13.11.3). Catalysed by protocatechuate 3,4-dioxygenase, alpha subunit: pcaG (MAV_3505); protocatechuate 3,4-dioxygenase, beta subunit: pcaH (MAV_3506).
  3-Carboxy-cis,cis-muconate => 2-Carboxy-2,5-dihydro-5-oxofuran-2-acetate. 2-Carboxy-2,5-dihydro-5-oxofuran-2-acetate <=> 3-Carboxy-cis,cis-muconate (R03307, EC 5.5.1.2). Catalysed by 3-carboxy-cis,cis-muconate cycloisomerase: pcaB (MAV_3504).
  2-Carboxy-2,5-dihydro-5-oxofuran-2-acetate => 2-Oxo-2,3-dihydrofuran-5-acetate. 2-Carboxy-2,5-dihydro-5-oxofuran-2-acetate <=> 2-Oxo-2,3-dihydrofuran-5-acetate + CO2 (R03470, EC 4.1.1.44). Catalysed by 4-carboxymuconolactone decarboxylase: pcaC (MAV_0716), pcaC (MAV_3552), pcaC (MAV_3958).
  Cyclohexanone => epsilon-Caprolactone. Cyclohexanone + Oxygen + NADPH + H+ <=> epsilon-Caprolactone + NADP+ + H2O (R02231, EC 1.14.13.22). Catalysed by cyclohexanone monooxygenase: MAV_5119, MAV_5206.
  3,4-Dihydroxy-9,10-secoandrosta-1,3,5(10)-triene-9,17-dione => 3-Hydroxy-5,9,17-trioxo-4,5:9,10-disecoandrosta-1(10),2-dien-4-oate. 3,4-Dihydroxy-9,10-secoandrosta-1,3,5(10)-triene-9,17-dione + Oxygen <=> 3-Hydroxy-5,9,17-trioxo-4,5:9,10-disecoandrosta-1(10),2-dien-4-oate (R04597, EC 1.13.11.25). Catalysed by 3,4-dihydroxy-9,10-secoandrosta-1,3,5(10)-triene-9,17-dione 4,5-dioxygenase: MAV_0593, MAV_3021.
  3-Hydroxy-5,9,17-trioxo-4,5:9,10-disecoandrosta-1(10),2-dien-4-oate => 3-[(3aS,4S,7aS)-7a-Methyl-1,5-dioxo-octahydro-1H-inden-4-yl]propanoate. 3-Hydroxy-5,9,17-trioxo-4,5:9,10-disecoandrosta-1(10),2-dien-4-oate + H2O <=> 3-[(3aS,4S,7aS)-7a-Methyl-1,5-dioxo-octahydro-1H-inden-4-yl]propanoate + (2Z,4Z)-2-Hydroxyhexa-2,4-dienoate (R09883, EC 3.7.1.17). Catalysed by 4,5:9,10-diseco-3-hydroxy-5,9,17-trioxoandrosta-1(10),2-diene-4-oate hydrolase: MAV_0592, MAV_2517.
  2,4-Dichlorophenoxyacetate => 2,4-Dichlorophenol. 2,4-Dichlorophenoxyacetate + 2-Oxoglutarate + Oxygen <=> 2,4-Dichlorophenol + Glyoxylate + Succinate + CO2 (R05419, EC 1.14.11.-). Catalysed by 2,4-dichlorophenoxyacetate dioxygenase: MAV_0235.
  4-Chlorophenoxyacetate => 4-Chlorophenol. 4-Chlorophenoxyacetate + 2-Oxoglutarate + Oxygen <=> 4-Chlorophenol + Glyoxylate + Succinate + CO2 (R05493, EC 1.14.11.-). Catalysed by 2,4-dichlorophenoxyacetate dioxygenase: MAV_0235.
  3-(3-Hydroxyphenyl)propanoic acid => 3-(2,3-Dihydroxyphenyl)propanoate. 3-(3-Hydroxyphenyl)propanoic acid + Oxygen + NADH + H+ <=> 3-(2,3-Dihydroxyphenyl)propanoate + H2O + NAD+ (R06786, EC 1.14.13.127). Catalysed by 3-(3-hydroxy-phenyl)propionate hydroxylase: MAV_0878, MAV_1804, MAV_2518.
  3-(2,3-Dihydroxyphenyl)propanoate => 2-Hydroxy-6-oxonona-2,4-diene-1,9-dioate. 3-(2,3-Dihydroxyphenyl)propanoate + Oxygen <=> 2-Hydroxy-6-oxonona-2,4-diene-1,9-dioate (R04376, EC 1.13.11.16). Catalysed by 2,3-dihydroxyphenylpropionate 1,2-dioxygenase: MAV_1947, MAV_2652.
  Phenylpropanoate => cis-3-(Carboxy-ethyl)-3,5-cyclo-hexadiene-1,2-diol. Phenylpropanoate + Oxygen + NADH + H+ <=> cis-3-(Carboxy-ethyl)-3,5-cyclo-hexadiene-1,2-diol + NAD+ (R06782, EC 1.14.12.19). Catalysed by 3-phenylpropionate/trans-cinnamate dioxygenase ferredoxin reductase component: MAV_2849.
  1-Hydroxymethylnaphthalene => 1-Naphthaldehyde. 1-Hydroxymethylnaphthalene + NAD+ <=> 1-Naphthaldehyde + NADH + H+ (R06917, EC 1.1.1.1). Catalysed by S-(hydroxymethyl)glutathione dehydrogenase / alcohol dehydrogenase: MAV_0705; alcohol dehydrogenase, propanol-preferring: MAV_2857.
  (2-Naphthyl)methanol => 2-Naphthaldehyde. (2-Naphthyl)methanol + NAD+ <=> 2-Naphthaldehyde + NADH + H+ (R06927, EC 1.1.1.1). Catalysed by S-(hydroxymethyl)glutathione dehydrogenase / alcohol dehydrogenase: MAV_0705; alcohol dehydrogenase, propanol-preferring: MAV_2857.

Modules complete in this genome:
  Trans-cinnamate degradation, trans-cinnamate => acetyl-CoA (M00545)
